One subsystem of KBase model GCF_000789395.1, a genome-scale metabolic model of Clostridium baratii str. Sullivan: 5 reactions and 4 genes.
The model file names no subsystems; reactions are grouped by the subsystem or pathway that their identifiers have in BiGG, VMH, KEGG or MetaCyc, so a group may be only a fragment of its pathway.

1. (S)-malate hydro-lyase (fumarate-forming), EC 4.2.1.2
   L-Malate <-> H2O + Fumarate  (cytosol)
   Genes: U729_RS06800 and U729_RS06805

2. Isocitrate:NADP+ oxidoreductase (decarboxylating), EC 1.1.1.42
   NADP + Isocitrate <-> NADPH + H+ + Oxalosuccinate  (cytosol)
   Genes: U729_RS09765

3. oxalosuccinate carboxy-lyase (2-oxoglutarate-forming), EC 1.1.1.42, 4.1.1.-
   H+ + Oxalosuccinate -> CO2 + 2-Oxoglutarate  (cytosol)
   Genes: U729_RS09765

4. isocitrate hydro-lyase (cis-aconitate-forming), EC 4.2.1.3
   Isocitrate <-> H2O + cis-Aconitate  (cytosol)
   Genes: U729_RS06060

5. citrate hydro-lyase (cis-aconitate-forming), EC 4.2.1.3, 4.2.1.4
   Citrate <-> H2O + cis-Aconitate  (cytosol)
   Genes: U729_RS06060

Genes: U729_RS09765, U729_RS06800, U729_RS06805, U729_RS06060

Subsystem: Citrate cycle (TCA cycle)